One subsystem of Generated by homology with MetaCyc database (JunGeng/Microbiota-D3), a genome-scale metabolic model of an organism or community that the file does not name: 7 reactions and 7 genes.

- L-histidinol phosphate + H2O -> histidinol + phosphate in the system. L-histidinol-phosphate phosphatase;histidinol-phosphatase;histidinol phosphate phosphatase (EC 3.1.3.15), encoded by WP_012742373.1 or WP_012742530.1. Rhea 14466; KEGG R03013.
- histidinol + NAD+ <-> histidinal + NADH + H+ in the system. histidinol dehydrogenase, encoded by WP_012742529.1. PMID 8037463, 22303266. Rhea 33799; KEGG R03012.
- histidinal + NAD+ + H2O -> L-histidine + NADH + 2 H+ in the system. histidinol dehydrogenase;histidinal dehydrogenase, encoded by WP_012742529.1. PMID 8037463, 22303266. Rhea 33804; KEGG R01163.
- 2-oxoglutarate + L-histidinol phosphate <-> L-glutamate + imidazole acetol-phosphate in the system. histidinol-phosphate aminotransferase;histidinol phosphate aminotransferase;L-histidinol-phosphate:2-oxoglutarate aminotransferase (EC 2.6.1.9), encoded by WP_012742249.1. Rhea 23747; KEGG R03243.
- 1-(5-phospho-beta-D-ribosyl)-5-[(5-phosphoribosylamino)methylideneamino]imidazole-4-carboxamide -> phosphoribulosylformimino-AICAR-phosphate in the system. N1-((5'-phosphoribosyl)-formimino)-5-iminoimidazole-4-carboxyamide ribonucleotide isomerase;1-(5-phosphoribosyl)-5-[(5-phosphoribosylamino)methylideneamino]imidazole-4-carboxamide isomerase;phosphoribosyl-formimino-5-aminoimidazole-4-carboxamide ribonucleotide isomerase (EC 5.3.1.16), encoded by WP_012743364.1. Rhea 15470; KEGG R04640.
- L-glutamine + phosphoribulosylformimino-AICAR-phosphate -> 5-amino-1-(5-phospho-D-ribosyl)imidazole-4-carboxamide + D-erythro-imidazole-glycerol-phosphate + L-glutamate + H+ in the system. imidazole-glycerol-phosphate synthase;imidazole glycerol phosphate synthase (EC 4.3.2.10), encoded by WP_012742320.1 or WP_012742321.1. Rhea 24793; KEGG R04558.
- D-erythro-imidazole-glycerol-phosphate -> imidazole acetol-phosphate + H2O in the system. imidazoleglycerol-phosphate dehydratase;imidazoleglycerolphosphate dehydratase;imidazoleglycerol phosphate dehydratase (EC 4.2.1.19), encoded by WP_012742530.1. Rhea 11041; KEGG R03457.

Genes: WP_012742530.1, WP_012742529.1, WP_012742373.1, WP_012742249.1, WP_012742320.1, WP_012742321.1, WP_012743364.1

Subsystem: L-histidine biosynthesis